Synthesis and degradation of ketone bodies in Vibrio cholerae serotype O1 (strain ATCC 39315 / El Tor Inaba N16961)
Subsystem of Path2Models BMID000000140885, a genome-scale metabolic model of Vibrio cholerae serotype O1 (strain ATCC 39315 / El Tor Inaba N16961). It holds 1 reaction and 1 gene.
The model assigns no subsystems; reactions are grouped by the KEGG pathway of their KEGG reaction, so a group may be only a fragment of its pathway. Arrows are two-way because the pipeline did not curate directions.

- CoA + acetoacetyl-CoA(4-) <=> 2 acetyl-CoA(4-) in the intracellular. Acetyl-CoA:acetyl-CoA C-acetyltransferase (EC 2.3.1.16, 2.3.1.9), encoded by VCA0690. KEGG R00238.